Path2Models BMID000000141537: Caffeine metabolism
Organism: Penicillium chrysogenum (strain ATCC 28089 / DSM 1075 / Wisconsin 54-1255)
6 reactions and 2 genes.
The model assigns no subsystems; reactions are grouped by the KEGG pathway of their KEGG reaction, so a group may be only a fragment of its pathway. Arrows are two-way because the pipeline did not curate directions.

reaction | equation | compartment | EC | gene rule | PMID
1-methylxanthine:oxygen oxidoreductase | hydrogen peroxide + 1-methyluric acid <-> 1-methyl-7H-xanthine + H2O + dioxygen | intracellular | 1.17.3.2 | Pc22g06330 | -
R07981 | 2 H2O + 1,3,7-trimethyluric acid + dioxygen <-> CO(2) + hydrogen peroxide + 3,6,8-Trimethylallantoin | intracellular | 1.7.3.3 | Pc22g20960 | -
3,7-dimethylxanthine:oxygen oxidoreductase | H2O + dioxygen + theobromine <-> hydrogen peroxide + 3,7-dimethyluric acid | intracellular | 1.17.3.2 | Pc22g06330 | -
7-methylxanthine:oxygen oxidoreductase | H2O + dioxygen + 7-methylxanthine <-> hydrogen peroxide + 7-methylurate | intracellular | 1.17.3.2 | Pc22g06330 | -
1,7-dimethylxanthine:oxygen oxidoreductase | H2O + dioxygen + 1,7-dimethylxanthine <-> hydrogen peroxide + 1,7-dimethyluric acid | intracellular | 1.17.3.2 | Pc22g06330 | -
R07945 | 1,7-dimethylxanthine <-> 1,7-dimethyluric acid | intracellular | 1.14.14.1 | Pc22g06330 | -